One subsystem of 2702.185 (emmamglass/bacterialvaginosis_interactions), a genome-scale metabolic model of Gardnerella vaginalis: 33 reactions and 5 genes.
The model file names no subsystems; reactions are grouped by the subsystem or pathway that their identifiers have in BiGG, VMH, KEGG or MetaCyc, so a group may be only a fragment of its pathway.
Gene identifiers with a prefix, such as gvh:HMPREF9231_0620, appear to be sequence matches in KEGG and can belong to other species.

1. Acyl-Coenzyme A Ligase, EC 6.2.1.3
   Palmitate + ATP + CoA → Palmitoyl-CoA + PPi + AMP + H+  (cytosol)
   Genes: gvh:HMPREF9231_0620 or gvg:HMPREF0421_20727 or gvg:HMPREF0421_20805

2. 3-Oxo-Dodecanoyl-[Acyl-Carrier Protein] Reductase, EC 1.1.1.100, 2.3.1.85, 2.3.1.86
   D-3-Hydroxydodecanoyl-[acp] + NADP ⇌ 3-oxododecanoyl-acp + NADPH  (cytosol)
   Genes: gvg:HMPREF0421_21228

3. 3-oxo-dodecanoyl-[acyl-carrier protein] synthase, EC 2.3.1.179, 2.3.1.180, 2.3.1.41
   Decanoyl-ACP + Malonyl-acyl-carrierprotein- ⇌ CO2 + 3-oxododecanoyl-acp + ACP  (cytosol)
   Genes: gvg:HMPREF0421_21228

4. 3-oxoacyl-[acyl-carrier-protein] synthase, EC 2.3.1.179, 2.3.1.180, 2.3.1.41
   Myristoyl-ACP + Malonyl-acyl-carrierprotein- ⇌ 3-oxohexadecanoyl-acp + ACP + CO2  (cytosol)
   Genes: gvg:HMPREF0421_21228

5. (3R)-3-Hydroxypalmitoyl-[acyl-carrier-protein]:NADP+ oxidoreductase, EC 1.1.1.100, 2.3.1.85, 2.3.1.86
   R-3-hydroxypalmitoyl-acyl-carrierprotein- + NADP + 2 H+ ⇌ NADPH + 3-oxohexadecanoyl-acp  (cytosol)
   Genes: gvg:HMPREF0421_21228

6. Acetoacetyl-[Acyl-Carrier Protein] Synthase, EC 2.3.1.179, 2.3.1.180, 2.3.1.41
   Acetyl-ACP + Malonyl-acyl-carrierprotein- ⇌ Acetoacetyl-ACP + CO2 + ACP  (cytosol)
   Genes: gvg:HMPREF0421_21228

7. (3R)-3-Hydroxybutanoyl-[acyl-carrier protein]:NADP+ oxidoreductase, EC 1.1.1.100, 2.3.1.85, 2.3.1.86
   (R)-3-Hydroxybutanoyl-[acyl-carrier protein] + NADP ⇌ NADPH + Acetoacetyl-ACP  (cytosol)
   Genes: gvg:HMPREF0421_21228

8. 3-Oxoacyl-[Acyl-Carrier-Protein] Synthase Homolog, EC 2.3.1.-, 2.3.1.179, 2.3.1.41
   hexadecanoyl-acp + H+ + Malonyl-acyl-carrierprotein- ⇌ 3-Oxostearoyl-[acp] + CO2 + ACP  (cytosol)
   Genes: gvg:HMPREF0421_21228

9. Beta-Ketoacyl-Acp Synthetase, EC 2.3.1.179, 2.3.1.180, 2.3.1.41
   Dodecanoyl-ACP + Malonyl-acyl-carrierprotein- ⇌ CO2 + 3-oxotetradecanoyl-acp + ACP  (cytosol)
   Genes: gvg:HMPREF0421_21228

10. 3-Oxo-Meristoyl-[Acyl-Carrier Protein] Reductase, EC 1.1.1.100, 2.3.1.85, 2.3.1.86
   HMA + NADP ⇌ 3-oxotetradecanoyl-acp + NADPH  (cytosol)
   Genes: gvg:HMPREF0421_21228

11. FabD, EC 2.3.1.39, 2.3.1.85, 2.3.1.86
   Malonyl-CoA + H+ + ACP ⇌ CoA + Malonyl-acyl-carrierprotein-  (cytosol)
   Genes: gvg:HMPREF0421_21228

12. 3-oxo-decanoyl-[acyl-carrier protein] synthase, EC 2.3.1.179, 2.3.1.180, 2.3.1.41
   Octanoyl-ACP + Malonyl-acyl-carrierprotein- ⇌ 3-oxodecanoyl-acp + CO2 + ACP  (cytosol)
   Genes: gvg:HMPREF0421_21228

13. (3R)-3-Hydroxydecanoyl-[acyl-carrier-protein]:NADP+ oxidoreductase, EC 1.1.1.100, 2.3.1.85, 2.3.1.86
   (R)-3-Hydroxydecanoyl-[acyl-carrier protein] + NADP ⇌ NADPH + H+ + 3-oxodecanoyl-acp  (cytosol)
   Genes: gvg:HMPREF0421_21228

14. 3-oxoacyl-[acyl-carrier-protein] synthase III, beta-ketoacyl-ACP synthase III / 3-ketoacyl-acyl carrier protein synthase III (KAS III), EC 2.3.1.179, 2.3.1.180, 2.3.1.38
   Acetyl-CoA + ACP ⇌ CoA + Acetyl-ACP  (cytosol)
   Genes: gvg:HMPREF0421_21228

15. 3-oxo-hexanoyl-[acyl-carrier protein] synthase, EC 2.3.1.179, 2.3.1.180, 2.3.1.41
   Butyryl-ACP + Malonyl-acyl-carrierprotein- ⇌ 3-Oxohexanoyl-[acp] + CO2 + ACP  (cytosol)
   Genes: gvg:HMPREF0421_21228

16. 3-Hydroxyhexanoyl-[Acyl-Carrier Protein] Reductase, EC 1.1.1.100, 2.3.1.85, 2.3.1.86
   NADP + D-3-Hydroxyhexanoyl-[acp] ⇌ NADPH + 3-Oxohexanoyl-[acp]  (cytosol)
   Genes: gvg:HMPREF0421_21228

17. 3-oxo-octanoyl-[acyl-carrier protein] synthase, EC 2.3.1.179, 2.3.1.180, 2.3.1.41
   H+ + Hexanoyl-ACP + Malonyl-acyl-carrierprotein- ⇌ CO2 + 3-oxooctanoyl-acp + ACP  (cytosol)
   Genes: gvg:HMPREF0421_21228

18. (3R)-3-Hydroxyoctanoyl-[acyl-carrier-protein]:NADP+ oxidoreductase, EC 1.1.1.100, 2.3.1.85, 2.3.1.86
   (R)-3-Hydroxyoctanoyl-[acyl-carrier protein] + NADP ⇌ 3-oxooctanoyl-acp + NADPH + H+  (cytosol)
   Genes: gvg:HMPREF0421_21228

19. Trans Dodec-2-Enoyl-[Acp] Reductase, EC 1.3.1.9, 2.3.1.86
   Dodecanoyl-ACP + NAD ⇌ (2E)-Dodecenoyl-[acp] + NADH + 2 H+  (cytosol)
   Genes: gvg:HMPREF0421_21228

20. Fatty-Acid Synthase, EC 2.3.1.85, 2.3.1.86, 4.2.1.58
   D-3-Hydroxydodecanoyl-[acp] ⇌ H2O + (2E)-Dodecenoyl-[acp]  (cytosol)
   Genes: gvg:HMPREF0421_21228

21. 2enoyl-acp reductase (c10:0), EC 1.3.1.9, 2.3.1.86
   Decanoyl-ACP + NAD ⇌ (2E)-Decenoyl-[acp] + NADH + 2 H+  (cytosol)
   Genes: gvg:HMPREF0421_21228

22. Fatty-Acid Synthase, EC 2.3.1.85, 2.3.1.86, 4.2.1.58
   (R)-3-Hydroxydecanoyl-[acyl-carrier protein] ⇌ H2O + H+ + (2E)-Decenoyl-[acp]  (cytosol)
   Genes: gvg:HMPREF0421_21228

23. Fatty-Acid Synthase, EC 2.3.1.85, 2.3.1.86, 4.2.1.58
   (R)-3-Hydroxyoctanoyl-[acyl-carrier protein] ⇌ (2E)-Octenoyl-[acp] + H2O  (cytosol)
   Genes: gvg:HMPREF0421_21228

24. Trans Oct-2-Enoyl-[Acp] Reductase, EC 1.3.1.9, 2.3.1.86
   Octanoyl-ACP + NAD ⇌ NADH + H+ + (2E)-Octenoyl-[acp]  (cytosol)
   Genes: gvg:HMPREF0421_21228

25. Fatty-Acid Synthase, EC 2.3.1.85, 2.3.1.86, 4.2.1.59
   HMA ⇌ (2E)-Tetradecenoyl-[acp] + H2O  (cytosol)
   Genes: gvg:HMPREF0421_21228

26. C-acyltransferase(decarboxylating, oxoacyl- and enoyl-reducing), EC 1.3.1.9, 2.3.1.86
   NAD + Myristoyl-ACP ⇌ NADH + 2 H+ + (2E)-Tetradecenoyl-[acp]  (cytosol)
   Genes: gvg:HMPREF0421_21228

27. 2enoyl-acp reductase (c16:0), EC 1.3.1.9, 2.3.1.86
   NAD + hexadecanoyl-acp ⇌ (2E)-Hexadecenoyl-[acp] + NADH + H+  (cytosol)
   Genes: gvg:HMPREF0421_21228

28. Fatty-Acid Synthase, EC 2.3.1.85, 2.3.1.86, 4.2.1.61
   2 H+ + R-3-hydroxypalmitoyl-acyl-carrierprotein- ⇌ H2O + (2E)-Hexadecenoyl-[acp]  (cytosol)
   Genes: gvg:HMPREF0421_21228

29. Trans Hex-2-Enoyl-[Acp]-Reductase, EC 1.3.1.9, 2.3.1.86
   Hexanoyl-ACP + NAD ⇌ (2E)-Hexenoyl-[acp] + NADH + H+  (cytosol)
   Genes: gvg:HMPREF0421_21228

30. Fatty-Acid Synthase, EC 2.3.1.85, 2.3.1.86, 4.2.1.58
   D-3-Hydroxyhexanoyl-[acp] ⇌ H2O + (2E)-Hexenoyl-[acp]  (cytosol)
   Genes: gvg:HMPREF0421_21228

31. 2enoyl-acp reductase (c4:0), EC 1.3.1.9, 2.3.1.86
   Butyryl-ACP + NAD ⇌ But-2-enoyl-[acyl-carrier protein] + NADH + 2 H+  (cytosol)
   Genes: gvg:HMPREF0421_21228

32. Crotonoyl-[Acyl-Carrier-Protein] Hydratase, EC 4.2.1.58
   (R)-3-Hydroxybutanoyl-[acyl-carrier protein] ⇌ H2O + But-2-enoyl-[acyl-carrier protein]  (cytosol)
   Genes: gvg:HMPREF0421_21228

33. ACCOACr, EC 6.4.1.2
   ATP + Acetyl-CoA + H2CO3 → ADP + Phosphate + H+ + Malonyl-CoA  (cytosol)
   Genes: gvg:HMPREF0421_21230

Genes: gvh:HMPREF9231_0620, gvg:HMPREF0421_20727, gvg:HMPREF0421_20805, gvg:HMPREF0421_21228, gvg:HMPREF0421_21230

Subsystem: Fatty acid biosynthesis